GDP-glucose biosynthesis in an organism or community that the file does not name
Subsystem of bin.57 (ParkinsonLab/Chicken_microbiome), a genome-scale metabolic model of an organism or community that the file does not name. It holds 8 reactions and 2 genes.

- D-Glucose + ATP -> ADP + H+ + D-glucose-6-phosphate in the cytosol. ATP:D-glucose 6-phosphotransferase (EC 2.7.1.1, 2.7.1.2), encoded by k141_10061_1391_153.
- Glucose-1-phosphate <-> D-glucose-6-phosphate in the cytosol. alpha-D-Glucose 1-phosphate 1,6-phosphomutase (EC 5.4.2.2, 2.7.5.1), no gene assigned.
- Ribose 1-phosphate <-> ribose-5-phosphate in the cytosol. D-Ribose 1,5-phosphomutase (EC 5.4.2.7, 2.7.5.6), encoded by k141_777300_6627_7733.
- beta-D-Glucose + ATP -> ADP + H+ + beta-D-Glucose 6-phosphate in the cytosol. ATP:beta-D-glucose 6-phosphotransferase (EC 2.7.1.1, 2.7.1.2), encoded by k141_10061_1391_153.
- Glucose-1-phosphate <-> beta-D-Glucose 6-phosphate in the cytosol. alpha-D-glucose 1,6-phosphomutase (EC 5.4.2.2, 2.7.5.1), no gene assigned.
- alpha-D-Hexose 1-phosphate <-> alpha-D-Hexose 6-phosphate in the cytosol. alpha-D-Hexose 1-phosphate 1,6-phosphomutase (EC 5.4.2.2, 2.7.5.1), no gene assigned.
- Ribose 1-phosphate <-> alpha-D-Ribose 5-phosphate in the cytosol. D-Ribose 1,5-phosphomutase (EC 5.4.2.7, 2.7.5.6), encoded by k141_777300_6627_7733.
- ATP + ALPHA-D-GLUCOSE -> ADP + H+ + 6-O-phosphonato-alpha-D-glucopyranose in the cytosol. ATP:alpha-D-glucose 6-phosphotransferase (EC 2.7.1.1, 2.7.1.2), encoded by k141_10061_1391_153.